iAP1008 (ZenglerLab/AspergillusGEM): Glutathione Metabolism
Organism: an organism or community that the file does not name
4 reactions and 2 genes.

- AMP + Oxidized glutathione + H+ + HSO3 <-> Adenosine 5'-phosphosulfate + 2 Reduced glutathione in the _c. AMP,sulfite:glutathione-disulfide oxidoreductase (adenosine-5'-phosphosulfate-forming), cytosol (EC 1.8.4.9), encoded by APT_9564.
- 2 Reduced glutathione + Hydrogen peroxide -> Oxidized glutathione + 2 H2O in the _c. glutathione:hydrogen-peroxide oxidoreductase, encoded by APT_3506.
- AMP + Oxidized glutathione + H+ + HSO3 <-> 2 Reduced glutathione + Adenosine 5'-phosphosulfate in the _m. AMP,sulfite:glutathione-disulfide oxidoreductase (adenosine-5'-phosphosulfate-forming), mitochondria (EC 1.8.4.9), encoded by APT_9564.
- 2 Reduced glutathione + Hydrogen peroxide -> Oxidized glutathione + 2 H2O in the _m. Glutathione peroxidase mitochondria (EC 1.11.1.9), no gene assigned.

Genes: APT_9564, APT_3506